A KEGG organism pathway
Organism: Zalophus californianus (California sea lion) (Eukaryotes > Animals > Mammals > Carnivora) (part 2 of 3)
Projected from a reference pathway through KEGG orthologs, so not all of it need apply to this organism.

[Further reactions]
Pyruvate <=> Acetyl-CoA. Pyruvate + CoA + NAD+ <=> Acetyl-CoA + CO2 + NADH + H+ (R00209, EC 1.2.1.104). Catalysed by pyruvate dehydrogenase E1 component subunit alpha: PDHA2 (113924972), PDHA1 (113930616); pyruvate dehydrogenase E1 component subunit beta: PDHB (113916646), 113924052; dihydrolipoyl dehydrogenase: DLD, 113929215; pyruvate dehydrogenase E2 component (dihydrolipoyllysine-residue acetyltransferase): DLAT (113913824).
Oxaloacetate <=> Phosphoenolpyruvate. GTP + Oxaloacetate <=> GDP + Phosphoenolpyruvate + CO2 (R00431, EC 4.1.1.32). Catalysed by phosphoenolpyruvate carboxykinase (GTP): PCK2 (113908929), PCK1 (113938559).
Oxaloacetate <=> Phosphoenolpyruvate. ITP + Oxaloacetate <=> IDP + Phosphoenolpyruvate + CO2 (R00726, EC 4.1.1.32). Catalysed by phosphoenolpyruvate carboxykinase (GTP): PCK2, PCK1.
Sinapyl alcohol <=> Syringyl lignin (R03919, EC 1.11.1.7). Catalysed by peroxiredoxin 6: PRDX6 (113932617).
3,4-Dihydroxy-L-phenylalanine <=> Dopamine. 3,4-Dihydroxy-L-phenylalanine <=> Dopamine + CO2 (R02080, EC 4.1.1.28). Catalysed by aromatic-L-amino-acid/L-tryptophan decarboxylase: DDC.
Dopamine <=> 3,4-Dihydroxyphenylacetaldehyde. Dopamine + H2O + Oxygen <=> 3,4-Dihydroxyphenylacetaldehyde + Ammonia + Hydrogen peroxide (R04300, EC 1.4.3.21, 1.4.3.4). Catalysed by monoamine oxidase: 113930699, MAOB (113930952); primary-amine oxidase: 113939057, AOC3 (113939058), AOC2 (113939537).
L-Tyrosine <=> 3-(4-Hydroxyphenyl)pyruvate. L-Tyrosine + H2O + Oxygen <=> 3-(4-Hydroxyphenyl)pyruvate + Ammonia + Hydrogen peroxide (R00729, EC 1.4.3.2). Catalysed by L-amino-acid oxidase: 113914518, IL4I1 (113935944).
L-Tyrosine <=> 3,4-Dihydroxy-L-phenylalanine. L-Tyrosine + Oxygen <=> 3,4-Dihydroxy-L-phenylalanine + H2O (R00731, EC 1.14.18.1). Catalysed by tyrosinase: TYR (113914930).
L-Tyrosine <=> 3-(4-Hydroxyphenyl)pyruvate. L-Tyrosine + 2-Oxoglutarate <=> 3-(4-Hydroxyphenyl)pyruvate + L-Glutamate (R00734, EC 2.6.1.1, 2.6.1.5). Catalysed by tyrosine aminotransferase: TAT; aspartate aminotransferase, cytoplasmic: GOT1, GOT1L1; aspartate aminotransferase, mitochondrial: GOT2.
L-Tyrosine <=> Tyramine. L-Tyrosine <=> Tyramine + CO2 (R00736, EC 4.1.1.28). Catalysed by aromatic-L-amino-acid/L-tryptophan decarboxylase: DDC.
Tyramine <=> Dopamine. Tyramine + Oxygen + NADH + H+ <=> Dopamine + NAD+ + H2O (R02383, EC 1.14.18.1). Catalysed by tyrosinase: TYR.
L-Tyrosine <=> 3,4-Dihydroxy-L-phenylalanine. L-Tyrosine + Tetrahydrobiopterin + Oxygen <=> 3,4-Dihydroxy-L-phenylalanine + 4a-Hydroxytetrahydrobiopterin (R07212, EC 1.14.16.2). Catalysed by tyrosine 3-monooxygenase: TH (113914758).
Coniferyl alcohol <=> Guaiacyl lignin (R02596, EC 1.11.1.7). Catalysed by peroxiredoxin 6: PRDX6.
4-Coumaryl alcohol <=> p-Hydroxyphenyl lignin (R04007, EC 1.11.1.7). Catalysed by peroxiredoxin 6: PRDX6.
Dimethylallyl diphosphate <=> tRNA containing 6-isopentenyladenosine. Dimethylallyl diphosphate + tRNA adenine <=> Diphosphate + tRNA containing 6-isopentenyladenosine (R01122, EC 2.5.1.75). Catalysed by tRNA dimethylallyltransferase: TRIT1 (113939576).
Menaquinone <=> Menaquinol. Menaquinone + H+ + NADH <=> Menaquinol + NAD+ (R02964, EC 1.6.5.2). Catalysed by NAD(P)H dehydrogenase (quinone): NQO1 (113936428).
Menaquinol <=> 2,3-Epoxymenaquinone. 2,3-Epoxymenaquinone + Gla protein + H2O <=> Menaquinol + Gla protein precursor + CO2 + Oxygen (R09991, EC 4.1.1.90). Catalysed by vitamin K-dependent gamma-carboxylase: GGCX (113937957).
Menaquinone <=> 2,3-Epoxymenaquinone. 2,3-Epoxymenaquinone + Dithiothreitol <=> Menaquinone + Oxidized dithiothreitol + H2O (R09992, EC 1.17.4.4). Catalysed by vitamin-K-epoxide reductase (warfarin-sensitive): VKORC1 (113932409), VKORC1L1 (113933167).
Phylloquinol <=> Phylloquinone. Phylloquinone + NADH + H+ <=> Phylloquinol + NAD+ (R03816, EC 1.6.5.2). Catalysed by NAD(P)H dehydrogenase (quinone): NQO1.
Phylloquinone <=> Vitamin K1 epoxide. Phylloquinone + Oxidized dithiothreitol + H2O <=> Vitamin K1 epoxide + Dithiothreitol (R03511, EC 1.17.4.4). Catalysed by vitamin-K-epoxide reductase (warfarin-sensitive): VKORC1, VKORC1L1.
Phylloquinol <=> Vitamin K1 epoxide. Gla protein + Vitamin K1 epoxide + H2O <=> Gla protein precursor + Phylloquinol + CO2 + Oxygen (R05144, EC 4.1.1.90). Catalysed by vitamin K-dependent gamma-carboxylase: GGCX.
L-Histidine <=> Histamine. L-Histidine <=> Histamine + CO2 (R01167, EC 4.1.1.22). Catalysed by histidine decarboxylase: HDC (113909833).
2-Oxoglutarate <=> Succinyl-CoA. 2-Oxoglutarate + CoA + NAD+ <=> Succinyl-CoA + CO2 + NADH + H+ (R08549, EC 1.2.1.105). Catalysed by 2-oxoglutarate dehydrogenase E1 component: OGDH (113911040), OGDHL (113923911); dihydrolipoyl dehydrogenase: DLD, 113929215; 2-oxoglutarate dehydrogenase E2 component (dihydrolipoamide succinyltransferase): DLST (113909145).
L-Glutamate <=> L-Glutamyl 5-phosphate. ATP + L-Glutamate <=> ADP + L-Glutamyl 5-phosphate (R00239, EC 2.7.2.11). Catalysed by delta-1-pyrroline-5-carboxylate synthetase: ALDH18A1 (113923661).
L-Glutamate <=> N-Acetyl-L-glutamate. Acetyl-CoA + L-Glutamate <=> CoA + N-Acetyl-L-glutamate (R00259, EC 2.3.1.1). Catalysed by N-acetylglutamate synthase: NAGS (113939464).
Uroporphyrinogen I <=> Coproporphyrinogen I. Uroporphyrinogen I <=> Coproporphyrinogen I + 4 CO2 (R04972, EC 4.1.1.37). Catalysed by uroporphyrinogen decarboxylase: UROD.
Coproporphyrinogen III <=> Coproporphyrin III. Coproporphyrinogen III + 3 Oxygen <=> Coproporphyrin III + 3 Hydrogen peroxide (R04178, EC 1.3.3.15). Catalysed by protoporphyrinogen/coproporphyrinogen III oxidase: PPOX.
Heme <=> Biliverdin. Heme + 3 [Reduced NADPH---hemoprotein reductase] + 3 Oxygen <=> Biliverdin + CO + Fe2+ + 3 [Oxidized NADPH---hemoprotein reductase] + 3 H2O (R00311, EC 1.14.14.18). Catalysed by heme oxygenase 1: HMOX1 (113923069); heme oxygenase 2: HMOX2 (113931785).
Heme <=> Heme O. Heme + H2O + trans,trans-Farnesyl diphosphate <=> Heme O + Diphosphate (R07411, EC 2.5.1.141). Catalysed by heme o synthase: 113907884.
Heme O <=> Heme A. Heme O + H2O + 2 Acceptor <=> Heme A + 2 Reduced acceptor (R07412, EC 1.17.99.9). Catalysed by heme a synthase: COX15 (113923610).
3-Phospho-D-glycerate <=> 3-Phospho-D-glyceroyl phosphate. ATP + 3-Phospho-D-glycerate <=> ADP + 3-Phospho-D-glyceroyl phosphate (R01512, EC 2.7.2.3). Catalysed by phosphoglycerate kinase: 113912227, PGK2 (113927074), PGK1 (113931487).
3-Phospho-D-glycerate <=> 3-Phosphonooxypyruvate. 3-Phospho-D-glycerate + NAD+ <=> 3-Phosphonooxypyruvate + NADH + H+ (R01513, EC 1.1.1.95). Catalysed by D-3-phosphoglycerate dehydrogenase / 2-oxoglutarate reductase: PHGDH (113931900).
L-Serine <=> Pyruvate. L-Serine <=> Pyruvate + Ammonia (R00220, EC 4.3.1.17, 4.3.1.19). Catalysed by L-serine/L-threonine ammonia-lyase: SDS (113912567), SDSL (113912936).
L-Serine <=> O-Phospho-L-serine. O-Phospho-L-serine + H2O <=> L-Serine + Orthophosphate (R00582, EC 3.1.3.3). Catalysed by phosphoserine phosphatase: PSPH (113933684).
O-Phospho-L-serine <=> 3-Phosphonooxypyruvate. O-Phospho-L-serine + 2-Oxoglutarate <=> 3-Phosphonooxypyruvate + L-Glutamate (R04173, EC 2.6.1.52). Catalysed by phosphoserine aminotransferase: 113911113, 113934656.
L-Serine <=> L-Cysteine. L-Serine + Hydrogen sulfide <=> L-Cysteine + H2O (R00891, EC 4.2.1.22). Catalysed by cystathionine beta-synthase: CBS (113918546).
L-Serine <=> L-Cystathionine. L-Serine + L-Homocysteine <=> L-Cystathionine + H2O (R01290, EC 4.2.1.22). Catalysed by cystathionine beta-synthase: CBS.
L-Cystathionine <=> L-Cysteine. L-Cystathionine + H2O <=> L-Cysteine + Ammonia + 2-Oxobutanoate (R01001, EC 4.4.1.1). Catalysed by cystathionine gamma-lyase: CTH (113913628).
L-Cystathionine <=> L-Homocysteine. L-Cystathionine + H2O <=> L-Homocysteine + Ammonia + Pyruvate (R01286, EC 4.4.1.13). Catalysed by kynurenine---oxoglutarate transaminase / cysteine-S-conjugate beta-lyase / glutamine---phenylpyruvate transaminase: KYAT1 (113934309), KYAT3 (113939033).
L-Homocysteine <=> L-Methionine. 5-Methyltetrahydrofolate + L-Homocysteine <=> Tetrahydrofolate + L-Methionine (R00946, EC 2.1.1.13). Catalysed by 5-methyltetrahydrofolate--homocysteine methyltransferase: MTR (113923351).
2-Oxo-5-methylthiopentanoic acid <=> Homomethionine. 2-Oxo-5-methylthiopentanoic acid + L-Amino acid <=> Homomethionine + 2-Oxo acid (R08622, EC 2.6.1.-). Catalysed by branched-chain amino acid aminotransferase: BCAT1, BCAT2.
L-Homocysteine <=> L-Methionine. Betaine + L-Homocysteine <=> N,N-Dimethylglycine + L-Methionine (R02821, EC 2.1.1.5). Catalysed by betaine-homocysteine S-methyltransferase: BHMT (113929554).
L-Homocysteine <=> L-Methionine. S-Methyl-L-methionine + L-Homocysteine <=> 2 L-Methionine (R11063, EC 2.1.1.10). Catalysed by homocysteine S-methyltransferase: 113929935.
D-Glycerate <=> 2-Phospho-D-glycerate. D-Glycerate + ATP <=> 2-Phospho-D-glycerate + ADP (R08572, EC 2.7.1.165). Catalysed by glycerate 2-kinase: GLYCTK (113916069).
2-Phospho-D-glycerate <=> Phosphoenolpyruvate. 2-Phospho-D-glycerate <=> Phosphoenolpyruvate + H2O (R00658, EC 4.2.1.11). Catalysed by enolase 1/2/3: ENO3 (113907924), 113917290, ENO2 (113922753), ENO1 (113933678), 118356047; enolase 4: ENO4 (113923373).
2-Phospho-D-glycerate <=> 3-Phospho-D-glycerate (R01518, EC 5.4.2.11). Catalysed by 2,3-bisphosphoglycerate-dependent phosphoglycerate mutase: PGAM2 (113911337), PGAM1 (113921348); bisphosphoglycerate/phosphoglycerate mutase: BPGM (113911925).
Ammonia <=> L-Glutamine. L-Glutamine + H2O <=> L-Glutamate + Ammonia (R00256, EC 3.5.1.2, 6.3.5.5). Catalysed by glutaminase: GLS (113919575), GLS2 (113921829); carbamoyl-phosphate synthase / aspartate carbamoyltransferase / dihydroorotase: CAD.
L-Proline <=> (S)-1-Pyrroline-5-carboxylate. L-Proline + NAD+ <=> (S)-1-Pyrroline-5-carboxylate + NADH + H+ (R01248, EC 1.5.1.2). Catalysed by pyrroline-5-carboxylate reductase: PYCR3 (113929344), PYCR2 (113932525), PYCR1 (113939691).
L-Proline <=> (S)-1-Pyrroline-5-carboxylate. L-Proline + NADP+ <=> (S)-1-Pyrroline-5-carboxylate + NADPH + H+ (R01251, EC 1.5.1.2). Catalysed by pyrroline-5-carboxylate reductase: PYCR3, PYCR2, PYCR1.
L-Proline <=> (S)-1-Pyrroline-5-carboxylate. L-Proline + Quinone <=> (S)-1-Pyrroline-5-carboxylate + Hydroquinone (R01253, EC 1.5.5.2). Catalysed by proline dehydrogenase: 113912451.
ATP + Glycerol <=> ADP + sn-Glycerol 3-phosphate (R00847, EC 2.7.1.30). Catalysed by glycerol kinase: GK2 (113925805), GK (113930590).
ATP + Glycerone <=> ADP + Glycerone phosphate (R01011, EC 2.7.1.29). Catalysed by triose/dihydroxyacetone kinase / FAD-AMP lyase (cyclizing): TKFC (113913494).
ADP <=> ATP. ATP + H2O <=> ADP + Orthophosphate (R00086, EC 3.6.1.15, 3.6.1.5, 3.6.1.-). Catalysed by adenosinetriphosphatase: ENTPD2 (113934588); apyrase: ENTPD3 (113918801), ENTPD1 (113922513), ENTPD8 (113934599); nucleoside-triphosphatase: NTPCR (113923675).
ATP + 1-Acylglycerol <=> ADP + 1-Acyl-sn-glycerol 3-phosphate (R02757, EC 2.7.1.94). Catalysed by acylglycerol kinase: AGK (113911931).
Links 1-Acylglycerol and Glycerol. 1-Acylglycerol + H2O <=> Glycerol + Fatty acid (R01351, EC 3.1.1.23). Catalysed by acylglycerol lipase: MGLL (113916749); abhydrolase domain-containing protein 16A: ABHD16A (113927730).
Links Glycerol and D-Glyceraldehyde. Glycerol + NAD+ <=> D-Glyceraldehyde + NADH + H+ (R01036, EC 1.1.1.21). Catalysed by aldehyde reductase: AKR1B1 (113911715), 113916270.
Links D-Glyceraldehyde and D-Glycerate. D-Glyceraldehyde + NAD+ + H2O <=> D-Glycerate + NADH + H+ (R01752, EC 1.2.1.3). Catalysed by aldehyde dehydrogenase (NAD+): ALDH2, 113917624, 113922238, ALDH1B1, ALDH16A1, ALDH3A2, 118356251, 118356790, 118357261; aldehyde dehydrogenase family 9 member A1: ALDH9A1; aldehyde dehydrogenase family 7 member A1: ALDH7A1.
Links Glycerol and Triacylglycerol. Glycerol + Fatty acid <=> Triacylglycerol (R01350, EC 3.1.1.34). Catalysed by lipoprotein lipase: LPL (113924410).
Links Triacylglycerol and 1,2-Diacyl-sn-glycerol. Triacylglycerol + H2O <=> 1,2-Diacyl-sn-glycerol + Fatty acid (R02250, EC 3.1.1.3). Catalysed by bile salt-stimulated lipase: CEL (113935020); patatin-like phospholipase domain-containing protein 3: PNPLA3 (113922026); pancreatic triacylglycerol lipase: PNLIP (113923362); pancreatic lipase-related protein 1: PNLIPRP1 (113921025); pancreatic lipase-related protein 2: 113923374; pancreatic lipase-related protein 3: PNLIPRP3 (113923738); gastric triacylglycerol lipase: LIPF (113923515); patatin-like phospholipase domain-containing protein 2: PNPLA2 (113915050); hepatic triacylglycerol lipase: LIPC (113909607); endothelial lipase: LIPG (113913372).
1,2-Diacyl-sn-glycerol <=> Phosphatidate. Phosphatidate + H2O <=> 1,2-Diacyl-sn-glycerol + Orthophosphate (R02239, EC 3.1.3.4). Catalysed by phospholipid phosphatase: PLPP2 (113918263), PLPP1 (113928744), PLPP3 (113929726); phosphatidate phosphatase LPIN: LPIN2 (113912325), LPIN1 (113937227), LPIN3 (113938535); diacylglycerol diphosphate phosphatase / phosphatidate phosphatase: PLPP4 (113923472), PLPP5 (113924061).
Phosphatidylserine <=> Phosphatidylethanolamine. Phosphatidylserine <=> Phosphatidylethanolamine + CO2 (R02055, EC 4.1.1.65). Catalysed by phosphatidylserine decarboxylase: PISD (113912526).
Phosphatidylethanolamine <=> Phosphatidate. Phosphatidylethanolamine + H2O <=> Ethanolamine + Phosphatidate (R02051, EC 3.1.4.4). Catalysed by phospholipase D1/2: PLD2 (113908095), PLD1 (113916642); phospholipase D3/4: PLD4 (113909486), PLD3 (113935536).
Phosphatidate <=> CDP-diacylglycerol. CTP + Phosphatidate <=> Diphosphate + CDP-diacylglycerol (R01799, EC 2.7.7.41). Catalysed by phosphatidate cytidylyltransferase: CDS1 (113925709), CDS2 (113937232).
Phosphatidylcholine <=> Phosphatidate. Phosphatidylcholine + H2O <=> Phosphatidate + Choline (R01310, EC 3.1.4.4). Catalysed by phospholipase D1/2: PLD2, PLD1; phospholipase D3/4: PLD4, PLD3.
Phosphatidate <=> 1-Acyl-sn-glycerol 3-phosphate. Phosphatidate + CoA <=> 1-Acyl-sn-glycerol 3-phosphate + Acyl-CoA (R02241, EC 2.3.1.51). Catalysed by lysophosphatidate acyltransferase: AGPAT1 (113926532), AGPAT2 (113934614); lysocardiolipin and lysophospholipid acyltransferase: LCLAT1 (113937382); lysophospholipid acyltransferase 1/2: MBOAT1 (113927165), MBOAT2 (113937246); lysophosphatidic acid acyltransferase / lysophosphatidylinositol acyltransferase: AGPAT3 (113916724), AGPAT4 (113926386); lysophosphatidiate acyltransferase: AGPAT5 (113925024).
1,2-Diacyl-sn-glycerol <=> Phosphatidate. ATP + 1,2-Diacyl-sn-glycerol <=> ADP + Phosphatidate (R02240, EC 2.7.1.107). Catalysed by diacylglycerol kinase (ATP): DGKI (113911297), DGKB (113911867), DGKZ (113913964), DGKG (113918297), DGKH (113919441), DGKD (113919636), DGKA (113921692), DGKQ (113924250), DGKK (113931080), DGKE (113939161).
Links Triacylglycerol and 1,2-Diacyl-sn-glycerol. Triacylglycerol + CoA <=> 1,2-Diacyl-sn-glycerol + Acyl-CoA (R02251, EC 2.3.1.20). Catalysed by diacylglycerol O-acyltransferase 1: DGAT1 (113926178); diacylglycerol O-acyltransferase 2: DGAT2 (113914191); 2-acylglycerol O-acyltransferase 3: MOGAT3 (113933657).
Phosphatidylcholine <=> (9Z,12Z,15Z)-Octadecatrienoic acid. Phosphatidylcholine + H2O <=> 1-Acyl-sn-glycero-3-phosphocholine + (9Z,12Z,15Z)-Octadecatrienoic acid (R07859, EC 3.1.1.4). Catalysed by secretory phospholipase A2: PLA2G1B (113912807), PLA2G3 (113913331), 113915369, PLA2G12B (113923476), PLA2G12A (113924303), PLA2G2C (113927001), 113933017, PLA2G2F (113937702), PLA2G2D (113938253), PLA2G5 (113939618); phospholipase B1, membrane-associated: PLB1 (113938158); cytosolic phospholipase A2: PLA2G4D (113909202), PLA2G4F (113910110), PLA2G4E (113910160), PLA2G4A (113933605); calcium-independent phospholipase A2: PLA2G6 (113922061); HRAS-like suppressor 3: 113913759, PLAAT3 (113914323).
Phosphatidylcholine <=> (9Z,12Z,15Z)-Octadecatrienoic acid. Phosphatidylcholine + H2O <=> 2-Acyl-sn-glycero-3-phosphocholine + (9Z,12Z,15Z)-Octadecatrienoic acid (R07860, EC 3.1.1.32). Catalysed by HRAS-like suppressor 3: 113913759, PLAAT3.
Phosphatidylethanolamine <=> 1,2-Diacyl-sn-glycerol. Phosphatidylethanolamine + H2O <=> 1,2-Diacyl-sn-glycerol + Ethanolamine phosphate (R02052, EC 3.1.4.62). Catalysed by sphingomyelin synthase / ceramide phosphoethanolamine synthase / phosphatidylethanolamine phospholipase C: SGMS1 (113923400), SGMS2 (113924382); ceramide phosphoethanolamine synthase / phosphatidylethanolamine phospholipase C: SAMD8 (113923421).
Phosphatidylethanolamine <=> Phosphatidyl-N-methylethanolamine. S-Adenosyl-L-methionine + Phosphatidylethanolamine <=> S-Adenosyl-L-homocysteine + Phosphatidyl-N-methylethanolamine (R02056, EC 2.1.1.17). Catalysed by phosphatidylethanolamine/phosphatidyl-N-methylethanolamine N-methyltransferase: PEMT (113908171).
Phosphatidyl-N-methylethanolamine <=> Phosphatidyl-N-dimethylethanolamine. S-Adenosyl-L-methionine + Phosphatidyl-N-methylethanolamine <=> S-Adenosyl-L-homocysteine + Phosphatidyl-N-dimethylethanolamine (R03424, EC 2.1.1.71). Catalysed by phosphatidylethanolamine/phosphatidyl-N-methylethanolamine N-methyltransferase: PEMT.
Phosphatidyl-N-dimethylethanolamine <=> Phosphatidylcholine. S-Adenosyl-L-methionine + Phosphatidyl-N-dimethylethanolamine <=> S-Adenosyl-L-homocysteine + Phosphatidylcholine (R01320, EC 2.1.1.71). Catalysed by phosphatidylethanolamine/phosphatidyl-N-methylethanolamine N-methyltransferase: PEMT.
Phosphatidylethanolamine <=> 1,2-Diacyl-sn-glycerol. CDP-ethanolamine + 1,2-Diacyl-sn-glycerol <=> CMP + Phosphatidylethanolamine (R02057, EC 2.7.8.1). Catalysed by ethanolaminephosphotransferase: SELENOI (113937284); choline/ethanolamine phosphotransferase: CEPT1 (113916509).
Phosphatidylserine <=> Phosphatidylethanolamine. Phosphatidylethanolamine + L-Serine <=> Phosphatidylserine + Ethanolamine (R07376, EC 2.7.8.29). Catalysed by phosphatidylserine synthase 2: PTDSS2 (113914144).
ADP <=> ATP. ATP + NDP <=> ADP + Nucleoside triphosphate (R00331, EC 2.7.4.6). Catalysed by nucleoside-diphosphate kinase: NME6 (113918382), NME7 (113931935), NME4 (113932739), NME3 (113933705), 113937418, 113939761, NME1 (113939762); adenylate/nucleoside-diphosphate kinase: AK9 (113928074).
L-Ornithine <=> L-Glutamate 5-semialdehyde. L-Ornithine + 2-Oxoglutarate <=> L-Glutamate 5-semialdehyde + L-Glutamate (R00667, EC 2.6.1.13). Catalysed by ornithine--oxo-acid transaminase: OAT (113923704).
L-Glutamate 5-semialdehyde <=> L-Glutamyl 5-phosphate. L-Glutamate 5-semialdehyde + Orthophosphate + NADP+ <=> L-Glutamyl 5-phosphate + NADPH + H+ (R03313, EC 1.2.1.41). Catalysed by delta-1-pyrroline-5-carboxylate synthetase: ALDH18A1.
L-Ornithine <=> Putrescine. L-Ornithine <=> Putrescine + CO2 (R00670, EC 4.1.1.17). Catalysed by ornithine decarboxylase: 113925229, 113926931, 113933206, ODC1 (113937735).
N-Methylputrescine <=> 1-Methylpyrrolinium. N-Methylputrescine + Oxygen + H+ <=> 1-Methylpyrrolinium + Hydrogen peroxide + Ammonia (R04027, EC 1.4.3.21). Catalysed by primary-amine oxidase: 113939057, AOC3, AOC2.
S-Adenosylmethioninamine + Putrescine <=> Spermidine. S-Adenosylmethioninamine + Putrescine <=> 5'-Methylthioadenosine + Spermidine (R01920, EC 2.5.1.16). Catalysed by spermidine synthase: SRM (113914877), 113920114.
sn-Glycerol 3-phosphate <=> Glycerone phosphate. sn-Glycerol 3-phosphate + NAD+ <=> Glycerone phosphate + NADH + H+ (R00842, EC 1.1.1.8). Catalysed by glycerol-3-phosphate dehydrogenase (NAD+): GPD1L (113917781), GPD1 (113921681).
sn-Glycerol 3-phosphate <=> Glycerone phosphate. sn-Glycerol 3-phosphate + FAD <=> Glycerone phosphate + FADH2 (R00848, EC 1.1.5.3). Catalysed by glycerol-3-phosphate dehydrogenase: GPD2 (113919930).
sn-Glycerol 3-phosphate <=> 1-Acyl-sn-glycerol 3-phosphate. sn-Glycerol 3-phosphate + Acyl-CoA <=> 1-Acyl-sn-glycerol 3-phosphate + CoA (R00851, EC 2.3.1.15). Catalysed by glycerol-3-phosphate O-acyltransferase 1/2: GPAM (113922374), GPAT2 (113938255); glycerol-3-phosphate O-acyltransferase 3/4: GPAT4 (113924451), GPAT3 (113925908).
D-Ribulose 5-phosphate <=> D-Xylulose 5-phosphate (R01529, EC 5.1.3.1). Catalysed by ribulose-phosphate 3-epimerase: RPE (113920247).
4-Hydroxy-3-polyprenylbenzoate <=> 3,4-Dihydroxy-5-polyprenylbenzoate. 4-Hydroxy-3-polyprenylbenzoate + 2 Reduced [2Fe-2S] ferredoxin + Oxygen + 2 H+ <=> 3,4-Dihydroxy-5-polyprenylbenzoate + 2 Oxidized [2Fe-2S] ferredoxin + H2O (R08770, EC 1.14.15.45). Catalysed by 4-hydroxy-3-polyprenylbenzoate 5-hydroxylase / 2-methoxy-6-polyprenylphenol 4-hydroxylase: COQ6 (113909024).
3,4-Dihydroxy-5-polyprenylbenzoate <=> 3-Methoxy-4-hydroxy-5-polyprenylbenzoate. 3,4-Dihydroxy-5-polyprenylbenzoate + S-Adenosyl-L-methionine <=> 3-Methoxy-4-hydroxy-5-polyprenylbenzoate + S-Adenosyl-L-homocysteine (R08771, EC 2.1.1.114). Catalysed by polyprenyldihydroxybenzoate methyltransferase / 3-demethylubiquinol 3-O-methyltransferase: COQ3 (113927407).
3-Methoxy-4-hydroxy-5-polyprenylbenzoate <=> 2-Polyprenyl-6-methoxyphenol. 3-Methoxy-4-hydroxy-5-polyprenylbenzoate <=> 2-Polyprenyl-6-methoxyphenol + CO2 (R08772, EC 4.1.1.130). Catalysed by 4-hydroxy-3-methoxy-5-polyprenylbenzoate decarboxylase: COQ4 (113934886).
2-Polyprenyl-6-methoxyphenol <=> 2-Polyprenyl-6-methoxy-1,4-benzoquinone. 2-Polyprenyl-6-methoxyphenol + Oxygen <=> 2-Polyprenyl-6-methoxy-1,4-benzoquinone + H2O (R08773, EC 1.14.13.-). Catalysed by 4-hydroxy-3-polyprenylbenzoate 5-hydroxylase / 2-methoxy-6-polyprenylphenol 4-hydroxylase: COQ6.
2-Polyprenyl-6-methoxy-1,4-benzoquinone <=> 2-Polyprenyl-3-methyl-6-methoxy-1,4-benzoquinone. 2-Polyprenyl-6-methoxy-1,4-benzoquinone + S-Adenosyl-L-methionine <=> 2-Polyprenyl-3-methyl-6-methoxy-1,4-benzoquinone + S-Adenosyl-L-homocysteine (R08774). Catalysed by 2-methoxy-6-polyprenyl-1,4-benzoquinol methylase: COQ5.
2-Polyprenyl-3-methyl-6-methoxy-1,4-benzoquinone <=> 2-Polyprenyl-3-methyl-5-hydroxy-6-methoxy-1,4-benzoquinone. 2-Polyprenyl-3-methyl-6-methoxy-1,4-benzoquinone + Reduced acceptor + Oxygen <=> 2-Polyprenyl-3-methyl-5-hydroxy-6-methoxy-1,4-benzoquinone + Acceptor + H2O (R08775, EC 1.14.13.-). Catalysed by 3-demethoxyubiquinol 3-hydroxylase: 113925306, COQ7.
2-Polyprenyl-3-methyl-5-hydroxy-6-methoxy-1,4-benzoquinone <=> Ubiquinone. 2-Polyprenyl-3-methyl-5-hydroxy-6-methoxy-1,4-benzoquinone + S-Adenosyl-L-methionine <=> Ubiquinone + S-Adenosyl-L-homocysteine (R08781, EC 2.1.1.64). Catalysed by polyprenyldihydroxybenzoate methyltransferase / 3-demethylubiquinol 3-O-methyltransferase: COQ3.
2-Polyprenyl-3-methyl-6-methoxy-1,4-benzoquinone <=> 2-Polyprenyl-3-methyl-5-hydroxy-6-methoxy-1,4-benzoquinone. 2-Polyprenyl-3-methyl-6-methoxy-1,4-benzoquinone + NADH + Oxygen <=> 2-Polyprenyl-3-methyl-5-hydroxy-6-methoxy-1,4-benzoquinone + NAD+ + H2O (R13408, EC 1.14.13.253). Catalysed by 3-demethoxyubiquinone 3-hydroxylase (NADH): 113925306, COQ7.
D-Fructose 6-phosphate <=> D-Fructose 1,6-bisphosphate. ATP + D-Fructose 6-phosphate <=> ADP + D-Fructose 1,6-bisphosphate (R00756, EC 2.7.1.11). Catalysed by 6-phosphofructokinase 1: PFKL (113918156), PFKM (113921715), PFKP (113922984).
D-Fructose 1,6-bisphosphate <=> Glycerone phosphate + D-Glyceraldehyde 3-phosphate (R01068, EC 4.1.2.13). Catalysed by fructose-bisphosphate aldolase, class I: ALDOA (113932396), ALDOB (113934953), ALDOC (113939611).
D-Glyceraldehyde 3-phosphate <=> Glycerone phosphate (R01015, EC 5.3.1.1). Catalysed by triosephosphate isomerase (TIM): TPI1 (113921351).
D-Glyceraldehyde 3-phosphate <=> 3-Phospho-D-glyceroyl phosphate. D-Glyceraldehyde 3-phosphate + Orthophosphate + NAD+ <=> 3-Phospho-D-glyceroyl phosphate + NADH + H+ (R01061, EC 1.2.1.12). Catalysed by glyceraldehyde 3-phosphate dehydrogenase (phosphorylating): 113909169, 113911035, 113913597, 113913722, 113916044, 113917354, 113919871, 113920624, 113920765, 113920768, GAPDH (113922694), 113922940, 113923369, 113928550, 113929024, 113930739, 113931507, 113939099, 118356080, 118356088, 118356511, 118357023; glyceraldehyde-3-phosphate dehydrogenase (phosphorylating), spermatogenic: GAPDHS (113935610).
D-Glyceraldehyde 3-phosphate + D-Fructose 6-phosphate <=> D-Erythrose 4-phosphate + D-Xylulose 5-phosphate. D-Fructose 6-phosphate + D-Glyceraldehyde 3-phosphate <=> D-Erythrose 4-phosphate + D-Xylulose 5-phosphate (R01067, EC 2.2.1.1). Catalysed by transketolase: TKT (113916356), TKTL2 (113924397), TKTL1 (113930187).
D-Glyceraldehyde 3-phosphate + Sedoheptulose 7-phosphate <=> D-Xylulose 5-phosphate + D-Ribose 5-phosphate. Sedoheptulose 7-phosphate + D-Glyceraldehyde 3-phosphate <=> D-Ribose 5-phosphate + D-Xylulose 5-phosphate (R01641, EC 2.2.1.1). Catalysed by transketolase: TKT, TKTL2, TKTL1.
D-Ribose 5-phosphate <=> 5-Phospho-alpha-D-ribose 1-diphosphate. ATP + D-Ribose 5-phosphate <=> AMP + 5-Phospho-alpha-D-ribose 1-diphosphate (R01049, EC 2.7.6.1). Catalysed by ribose-phosphate pyrophosphokinase: PRPS1L1 (113911021), PRPS2 (113930702), PRPS1 (113931078).
D-Ribose 5-phosphate <=> D-Ribulose 5-phosphate (R01056, EC 5.3.1.6). Catalysed by ribose 5-phosphate isomerase A: RPIA (113938604).
D-Glyceraldehyde 3-phosphate + Sedoheptulose 7-phosphate <=> D-Erythrose 4-phosphate + D-Fructose 6-phosphate. Sedoheptulose 7-phosphate + D-Glyceraldehyde 3-phosphate <=> D-Erythrose 4-phosphate + D-Fructose 6-phosphate (R08575, EC 2.2.1.2). Catalysed by transaldolase: TALDO1 (113914227).
D-Fructose 6-phosphate <=> D-Fructose 1,6-bisphosphate. D-Fructose 1,6-bisphosphate + H2O <=> D-Fructose 6-phosphate + Orthophosphate (R00762, EC 3.1.3.11). Catalysed by fructose-1,6-bisphosphatase I: FBP1 (113935009), FBP2 (113935142).
L-2-Aminoadipate <=> 2-Oxoadipate. L-2-Aminoadipate + 2-Oxoglutarate <=> 2-Oxoadipate + L-Glutamate (R01939, EC 2.6.1.39). Catalysed by kynurenine/2-aminoadipate aminotransferase: AADAT (113925786).
2-Oxoadipate <=> Glutaryl-CoA. 2-Oxoadipate + CoA + NAD+ <=> Glutaryl-CoA + CO2 + NADH + H+ (R01933, EC 1.2.1.-). Catalysed by dihydrolipoyl dehydrogenase: DLD, 113929215; 2-oxoglutarate dehydrogenase E2 component (dihydrolipoamide succinyltransferase): DLST; 2-oxoadipate dehydrogenase E1 component: DHTKD1 (113922535).
Glutaryl-CoA <=> Crotonoyl-CoA. Glutaryl-CoA + Electron-transferring flavoprotein <=> Crotonoyl-CoA + Reduced electron-transferring flavoprotein + CO2 (R02488, EC 1.3.8.6). Catalysed by glutaryl-CoA dehydrogenase: GCDH (113917873).

This pathway is Biosynthesis of secondary metabolites - Zalophus californianus (California sea lion).
KEGG pathway zca01110
